# De Novo Triacylglycerol Biosynthesis TG(10:0/i-20:0/a-25:0) (SMP0159002)

Organism: Bos taurus
Category: Metabolite Pathway / Metabolic
Propagated by homology from SMP0032310

## Reactions among these elements
1. Dihydroxyacetone phosphate + NADH => Glycerol 3-phosphate + NAD; enzyme: Glycerol-3-phosphate dehydrogenase [NAD(+)], cytoplasmic (GPD1)
2. Decanoyl-CoA + Glycerol 3-phosphate => Coenzyme A + LysoPA(10:0/0:0); enzyme: Glycerol-3-phosphate acyltransferase (GNPAT), glycerol-3-phosphate acyltransferase
3. LysoPA(10:0/0:0) + Isoeicosanoyl-CoA => Coenzyme A + PA(10:0/i-20:0); enzyme: 1-Acyl-sn-glycerol-3-phosphate acyltransferase (AGPAT1)
4. PA(10:0/i-20:0) + Water => DG(10:0/i-20:0/0:0) + Phosphate; enzyme: Phosphatidate phosphatase
5. DG(10:0/i-20:0/0:0) + Anteisopentacosanoyl-CoA => TG(10:0/i-20:0/a-25:0) + Coenzyme A; enzyme: Diacylglycerol O-acyltransferase

## Proteins
Glycerol-3-phosphate dehydrogenase [NAD(+)], cytoplasmic (GPD1, Q5EA88)

## Metabolites
Anteisopentacosanoyl-CoA; Coenzyme A; Decanoyl-CoA; DG(10:0/i-20:0/0:0); Dihydroxyacetone phosphate; Glycerol 3-phosphate; Hydrogen Ion; Isoeicosanoyl-CoA; LysoPA(10:0/0:0); NAD; NADH; PA(10:0/i-20:0); Phosphate; TG(10:0/i-20:0/a-25:0); Water

## Description
A triglyceride (TG, triacylglycerol, TAG, or triacylglyceride) is an ester derived from glycerol and three fatty acids. Triglycerides are the main constituents of body fat in humans and other animals, as well as vegetable fat. They are also present in the blood to enable the bidirectional transference of adipose fat and blood glucose from the liver, and are a major component of human skin oils. (Wikipedia) De novo biosynthesis of triglycerides is also known as the phosphatidic acid pathway, and it is mainly associated with the liver and adipose tissue. All membrane-localized enzymes are coloured dark green in the image. First, dihydroxyacetone phosphate (or glycerone phosphate) from glycolysis is used by the cytosolic enzyme glycerol-3-phosphate dehydrogenase [NAD(+)] to synthesize sn-glycerol 3-phosphate. Second, the mitochondrial outer membrane enzyme glycerol-3-phosphate acyltransferase esterifies an acyl-group to the sn-1 position of sn-glycerol 3-phosphate to form 1-acyl-sn-glycerol 3-phosphate (lysophosphatidic acid or LPA). The next three steps are localized to the endoplasmic reticulum membrane. The enzyme 1-acyl-sn-glycerol-3-phosphate acyltransferase converts LPA into phosphatidic acid (1,2-diacyl-sn-glycerol 3-phosphate) by esterifying an acyl-group to the sn-2 position of the glycerol backbone. Next, magnesium-dependent phosphatidate phosphatase catalyzes the conversion of phosphatidic acid into diacylglycerol. Last, the enzyme diacylglycerol O-acyltransferase synthesizes triacylglycerol from diacylglycerol and a fatty acyl-CoA.

## References
PMID 16305752, PMID 16276094, PMID 11860120, PMID 19393038, PMID 11827942, PMID 12077321